One subsystem of KB1 (AGStecher/OMM12-Resource), a genome-scale metabolic model of Enterococcus faecalis: 5 reactions and 2 genes.

1. ATP:choline phosphotransferase, EC 2.7.1.32
   ATP + Choline -> H+ + ADP + Phosphocholine  (cytosol)
   Genes: QQR11441_1
   KEGG R01021; MetaNetX MNXR96702

2. CDP-choline:1,2-diacyl-sn-glycerol cholinephosphotransferase, EC 2.7.8.2, 2.7.8.16
   CDPcholine + 1,2-Diacyl-sn-glycerol -> H+ + CMP + Lecithin  (cytosol)
   Genes: QQR12581_1
   KEGG R01321; MetaNetX MNXR106923

3. CDP-choline:1-alkyl-2-acetylglycerol cholinephosphotransferase, EC 2.7.8.2, 2.7.8.16
   CDPcholine + 1-Alkyl-2-acetyl-sn-glycerol <-> H+ + CMP + 2-Acetyl-1-alkyl-sn-glycero-3-phosphocholine  (cytosol)
   Genes: QQR12581_1
   KEGG R04321; MetaNetX MNXR108810

4. CMP-N-trimethyl-2-aminoethylphosphonate:1,2-diacylglycerol cholinephosphotransferase, EC 2.7.8.2, 2.7.8.16
   1,2-Diacyl-sn-glycerol + CMP-2-trimethylaminoethylphosphonate <-> H+ + CMP + Diacylglyceryl-2-trimethylaminoethylphosphonate  (cytosol)
   Genes: QQR12581_1
   KEGG R04922; MetaNetX MNXR109221

5. rxn07266, EC 2.7.8.2, 2.7.8.16
   CDPcholine + 1-Alkyl-2-acylglycerol <-> H+ + CMP + 1-Radyl-2-acyl-sn-glycero-3-phosphocholine  (cytosol)
   Genes: QQR12581_1
   MetaNetX MNXR95531

Subsystem: phosphatidylcholine biosynthesis I